Organism: Saccharomyces cerevisiae S288C
Source: YMDB

Proteins:
Probable phospholipid-transporting ATPase DNF2 (DNF2, YDR093W, Q12675); Probable phospholipid-transporting ATPase DNF1 (DNF1, YER166W, P32660); Phosphatidylethanolamine N-methyltransferase (PEM1, YGR157W, P05374); Methylene-fatty-acyl-phospholipid synthase (OPI3, YJR073C, P05375); Alkylphosphocholine resistance protein LEM3 (LEM3, YNL323W, P42838); A0A0D4 (A0A0D4)

Metabolites:
Adenosine triphosphate; S-Adenosylhomocysteine; S-Adenosylmethionine; S-Adenosyl-L-methionine; hydron; water; phosphate; ADP; PA(16:0/16:1(9Z)); PC(14:0/0:0); PE(14:0/0:0); PI(14:0/14:0); Lyso-PI(14:0/0:0); Lyso-PI(0:0/14:0); Lyso-PS(14:0/0:0)2-azaniumyl-3-{[2-hydroxy-3-(tetradecanoyloxy)propyl phosphono]oxy}propanoateC20H39NO9P; Lyso-PS(0:0/14:0); PC(14:0/14:0); PE-NMe2(14:0/14:0); PE-NMe(14:0/14:0); PE(14:0/14:0); PS(14:0/14:0)

Reactions of these enzymes among the pathway's metabolites:
1. Adenosine triphosphate + water + PC(14:0/0:0) => ADP + phosphate + PC(14:0/0:0); enzyme: Probable phospholipid-transporting ATPase DNF2 (DNF2), Probable phospholipid-transporting ATPase DNF1 (DNF1), Alkylphosphocholine resistance protein LEM3 (LEM3)
2. Adenosine triphosphate + water + PE(14:0/0:0) => ADP + phosphate + PE(14:0/0:0); enzyme: Probable phospholipid-transporting ATPase DNF2 (DNF2), Probable phospholipid-transporting ATPase DNF1 (DNF1), Alkylphosphocholine resistance protein LEM3 (LEM3)
3. Lyso-PI(14:0/0:0) + Adenosine triphosphate + water => Lyso-PI(14:0/0:0) + ADP + phosphate; enzyme: Probable phospholipid-transporting ATPase DNF2 (DNF2), Probable phospholipid-transporting ATPase DNF1 (DNF1), Alkylphosphocholine resistance protein LEM3 (LEM3)
4. Lyso-PS(0:0/14:0) + Adenosine triphosphate + water => Lyso-PS(0:0/14:0) + ADP + phosphate; enzyme: Probable phospholipid-transporting ATPase DNF2 (DNF2), Probable phospholipid-transporting ATPase DNF1 (DNF1), Alkylphosphocholine resistance protein LEM3 (LEM3)
5. Adenosine triphosphate + water + Lyso-PI(0:0/14:0) => ADP + phosphate + Lyso-PI(0:0/14:0); enzyme: Probable phospholipid-transporting ATPase DNF2 (DNF2), Probable phospholipid-transporting ATPase DNF1 (DNF1), Alkylphosphocholine resistance protein LEM3 (LEM3)
6. PE(14:0/14:0) + S-Adenosyl-L-methionine => PE-NMe(14:0/14:0) + hydron + S-Adenosylhomocysteine; enzyme: Phosphatidylethanolamine N-methyltransferase (PEM1)
7. PE-NMe(14:0/14:0) + S-Adenosyl-L-methionine => PE-NMe2(14:0/14:0) + S-Adenosylhomocysteine + hydron; enzyme: Methylene-fatty-acyl-phospholipid synthase (OPI3)
8. PE-NMe2(14:0/14:0) + S-Adenosyl-L-methionine => S-Adenosylhomocysteine + hydron + PC(14:0/14:0); enzyme: Methylene-fatty-acyl-phospholipid synthase (OPI3)
9. PE-NMe2(14:0/14:0) + S-Adenosylmethionine => S-Adenosylhomocysteine + Hydrogen Ion + PC(14:0/14:0); enzyme: Methylene-fatty-acyl-phospholipid synthase (OPI3)
10. PE-NMe(14:0/14:0) + S-Adenosylmethionine => PE-NMe2(14:0/14:0) + S-Adenosylhomocysteine + Hydrogen Ion; enzyme: Methylene-fatty-acyl-phospholipid synthase (OPI3)
11. PE(14:0/14:0) + S-Adenosylmethionine => PE-NMe(14:0/14:0) + Hydrogen Ion + S-Adenosylhomocysteine; enzyme: Phosphatidylethanolamine N-methyltransferase (PEM1)

Pathway: Lysolipid incorporation into Mitochondria PC(14:0/14:0) (PW002792)